Path2Models BMID000000142410: Pyruvate metabolism
Organism: Corynebacterium glutamicum (strain ATCC 13032 / K051)
34 reactions and 33 genes.
The model assigns no subsystems; reactions are grouped by the KEGG pathway of their KEGG reaction, so a group may be only a fragment of its pathway. Arrows are two-way because the pipeline did not curate directions.

1. Acetyl-CoA:acetyl-CoA C-acetyltransferase, EC 2.3.1.16, 2.3.1.9
   CoA + acetoacetyl-CoA(4-) <-> 2 acetyl-CoA(4-)  (intracellular)
   Genes: WA5_2309

2. acetyl-CoA:3-methyl-2-oxobutanoate C-acetyltransferase (thioester-hydrolysing, carboxymethyl-forming), EC 2.3.3.13, 4.1.3.12
   H2O + acetyl-CoA(4-) + 3-methyl-2-oxobutanoate <-> H(+) + CoA + (2S)-2-isopropylmalate(2-)  (intracellular)
   Genes: WA5_0245

3. acetyl-CoA:phosphate acetyltransferase, EC 2.3.1.8
   CoA + acetyl phosphate(2-) <-> acetyl-CoA(4-) + phosphate  (intracellular)
   Genes: WA5_2657

4. acetyl-CoA:glyoxylate C-acetyltransferase (thioester-hydrolysing, carboxymethyl-forming), EC 2.3.3.9, 4.1.3.2
   H2O + acetyl-CoA(4-) + glyoxylate <-> H(+) + CoA + (S)-malate  (intracellular)
   Genes: WA5_2247

5. (S)-malate hydro-lyase (fumarate-forming), EC 4.2.1.2
   H2O + fumarate(2-) <-> (S)-malate  (intracellular)
   Genes: WA5_0967

6. (S)-malate:NAD+ oxidoreductase, EC 1.1.1.299, 1.1.1.37, 1.1.1.38
   H(+) + NADH(2-) + oxaloacetate <-> NAD(+) + (S)-malate  (intracellular)
   Genes: WA5_2297

7. (S)-malate:NAD+ oxidoreductase (decarboxylating), EC 1.1.1.38, 1.1.1.39, 1.1.1.40, 4.1.1.3
   NAD(+) + (S)-malate <-> NADH(2-) + CO(2) + pyruvate  (intracellular)
   Genes: WA5_2904

8. pyruvate:thiamin diphosphate acetaldehydetransferase (decarboxylating), EC 1.2.4.1, 2.2.1.6, 4.1.1.1
   H(+) + H(+) + pyruvate + Thiamine diphosphate <-> CO(2) + 2-Hydroxyethyl-ThPP  (intracellular)
   Genes: WA5_2167 or WA5_1222 or WA5_1223 or WA5_0355 or WA5_0658

9. R03270, EC 1.2.4.1
   H(+) + [Dihydrolipoyllysine-residue acetyltransferase] S-acetyldihydrolipoyllysine + Thiamine diphosphate <-> 2-Hydroxyethyl-ThPP + Enzyme N6-(lipoyl)lysine  (intracellular)
   Genes: WA5_2167 or WA5_0355 or WA5_0658

10. enzyme N6-(dihydrolipoyl)lysine:NAD+ oxidoreductase, EC 1.8.1.4
   H(+) + NADH(2-) + Enzyme N6-(lipoyl)lysine <-> dihydrolipoylprotein + NAD(+)  (intracellular)
   Genes: WA5_0355 or WA5_0658 or WA5_2126 or WA5_2167

11. acetyl-CoA:enzyme N6-(dihydrolipoyl)lysine S-acetyltransferase, EC 2.3.1.12
   dihydrolipoylprotein + acetyl-CoA(4-) <-> CoA + [Dihydrolipoyllysine-residue acetyltransferase] S-acetyldihydrolipoyllysine  (intracellular)
   Genes: WA5_0355 or WA5_0658 or WA5_2167

12. (S)-Lactate:NAD+ oxidoreductase, EC 1.1.1.27
   H(+) + NADH(2-) + pyruvate <-> (S)-lactate + NAD(+)  (intracellular)
   Genes: WA5_2810 or WA5_2817

13. (S)-Lactate:ferricytochrome-c 2-oxidoreductase, EC 1.1.2.3
   2 H(+) + pyruvate + 2 ferrocytochrome c <-> (S)-lactate + 2 ferricytochrome c  (intracellular)
   Genes: WA5_2817 or WA5_2810

14. (S)-Lactate:oxaloacetate oxidoreductase, EC 1.1.99.7
   pyruvate + (S)-malate <-> (S)-lactate + oxaloacetate  (intracellular)
   Genes: WA5_2810 or WA5_2817

15. GTP:oxaloacetate carboxy-lyase (adding GTP;phosphoenolpyruvate-forming), EC 4.1.1.32
   H(+) + oxaloacetate + GTP <-> CO(2) + GDP(2-) + phosphoenolpyruvate  (intracellular)
   Genes: WA5_2765 or WA5_1523

16. ITP:oxaloacetate carboxy-lyase (adding ITP; phosphoenolpyruvate-forming), EC 4.1.1.32, 4.1.1.49
   H(+) + CO(2) + phosphoenolpyruvate + IDP <-> ITP(3-) + oxaloacetate  (intracellular)
   Genes: WA5_2765 or WA5_1523

17. Pyruvate:carbon-dioxide ligase (ADP-forming), EC 6.4.1.1
   pyruvate + ATP + bicarbonate <-> H(+) + oxaloacetate + ADP + phosphate  (intracellular)
   Genes: WA5_0659

18. phosphate:oxaloacetate carboxy-lyase (adding phosphate;phosphoenolpyruvate-forming), EC 4.1.1.31
   H(+) + oxaloacetate + phosphate <-> CO(2) + H2O + phosphoenolpyruvate  (intracellular)
   Genes: WA5_1523 or WA5_2765

19. pyruvate:ubiquinone oxidoreductase, EC 1.2.5.1
   H2O + pyruvate + Ubiquinone <-> CO(2) + acetate + Ubiquinol  (intracellular)
   Genes: WA5_2521

20. ATP:acetate phosphotransferase, EC 2.7.2.1, 2.7.2.15
   acetyl phosphate(2-) + ADP <-> acetate + ATP  (intracellular)
   Genes: WA5_2656

21. Acetyl phosphate phosphohydrolase, EC 3.6.1.7
   H2O + acetyl phosphate(2-) <-> H(+) + acetate + phosphate  (intracellular)
   Genes: WA5_1987

22. diphosphate:acetate phosphotransferase, EC 2.7.2.12
   acetyl phosphate(2-) + phosphate <-> diphosphate(3-) + acetate  (intracellular)
   Genes: WA5_2656

23. pyruvate:ferredoxin 2-oxidoreductase (CoA-acetylating), EC 1.2.7.-, 1.2.7.1
   H(+) + CO(2) + reduced ferredoxin + acetyl-CoA(4-) <-> CoA + oxidized ferredoxin + pyruvate  (intracellular)
   Genes: WA5_0355 or WA5_0658 or WA5_2167

24. ATP:pyruvate 2-O-phosphotransferase, EC 2.7.1.40
   pyruvate + ATP <-> H(+) + ADP + phosphoenolpyruvate  (intracellular)
   Genes: WA5_2008 or WA5_2809 or WA5_2287 or WA5_0528 or WA5_0529

25. ATP:pyruvate,water phosphotransferase, EC 2.7.9.2
   H2O + pyruvate + ATP <-> 2 H(+) + AMP + phosphoenolpyruvate + phosphate  (intracellular)
   Genes: WA5_0528 or WA5_0529 or WA5_2008 or WA5_2809

26. NTP:pyruvate O2-phosphotransferase, EC 2.7.1.40
   pyruvate + ribonucleoside triphosphate <-> ribonucleoside diphosphate + phosphoenolpyruvate  (intracellular)
   Genes: WA5_2008 or WA5_2809 or WA5_0528 or WA5_0529

27. ATP:oxaloacetate carboxy-lyase (transphosphorylating;phosphoenolpyruvate-forming), EC 4.1.1.49
   CO(2) + ADP + phosphoenolpyruvate <-> ATP + oxaloacetate  (intracellular)
   Genes: WA5_1523 or WA5_2765

28. (S)-Malate:(acceptor) oxidoreductase, EC 1.1.5.4, 1.1.99.16
   H(+) + FAD + (S)-malate <-> H(+) + FADH2 + oxaloacetate  (intracellular)
   Genes: WA5_1926

29. oxaloacetate carboxy-lyase (pyruvate-forming), EC 1.1.1.38, 1.1.1.40, 4.1.1.-, 4.1.1.3
   H(+) + oxaloacetate <-> CO(2) + pyruvate  (intracellular)
   Genes: WA5_0659

30. (R)-Lactate:NAD+ oxidoreductase, EC 1.1.1.28
   H(+) + NADH(2-) + pyruvate <-> (R)-lactate + NAD(+)  (intracellular)
   Genes: WA5_0865

31. Acetyl-CoA:formate C-acetyltransferase, EC 1.97.1.4, 2.3.1.54
   CoA + pyruvate <-> acetyl-CoA(4-) + formate  (intracellular)
   Genes: WA5_0355 or WA5_0658 or WA5_2167

32. Acetyl-CoA:carbon-dioxide ligase (ADP-forming), EC 6.4.1.2
   H(+) + malonyl-CoA(5-) + ADP + phosphate <-> acetyl-CoA(4-) + ATP + bicarbonate  (intracellular)
   Genes: WA5_0797 or WA5_0670

33. (S)-malate:NADP+ oxidoreductase, EC 1.1.1.299, 1.1.1.82
   H(+) + oxaloacetate + NADPH <-> NADP(+) + (S)-malate  (intracellular)
   Genes: WA5_2297

34. Succinate:ubiquinone oxidoreductase, EC 1.3.5.1
   succinate(2-) + Ubiquinone <-> Ubiquinol + fumarate(2-)  (intracellular)
   Genes: WA5_0359 or WA5_0360 or WA5_0361